Organism: Acinetobacter junii SH205
Category: Metabolite Pathway / Metabolic
Propagated by homology from SMP0001054

Summary
Phospholipids are membrane components in E. coli. The major phospholipids of E. coli are phosphatidylethanolamine, phosphatidylglycerol, and cardiolipin. All phospholipids contain sn-glycerol-3-phosphate esterified with fatty acids at the sn-1 and sn-2 positions. The reaction starts from a glycerone phosphate (dihydroxyacetone phosphate) produced in glycolysis. The glycerone phosphate is transformed into an sn-glycerol 3-phosphate (glycerol 3 phosphate) by NADPH-driven glycerol-3-phosphate dehydrogenase. sn-Glycerol 3-phosphate is transformed to a 1-acyl-sn-glycerol 3-phosphate (lysophosphatidic acid). This can be achieved by an sn-glycerol-3-phosphate acyltransferase that interacts either with a long-chain acyl-CoA or with an acyl-[acp]. The 1-acyl-sn-glycerol 3-phosphate is transformed into a 1,2-diacyl-sn-glycerol 3-phosphate (phosphatidic acid) through a 1-acylglycerol-3-phosphate O-acyltransferase. This compound is then converted into a CPD-diacylglycerol through a CTP phosphatidate cytididyltransferase. CPD-diacylglycerol can be transformed either into an L-1-phosphatidylserine or an L-1-phosphatidylglycerol-phosphate through a phosphatidylserine synthase or a phosphatidylglycerophosphate synthase, respectively. The L-1-phosphatidylserine transforms into L-1-phosphatidylethanolamine through a phosphatidylserine decarboxylase. On the other hand, L-1-phosphatidylglycerol-phosphate gets transformed into an L-1-phosphatidyl-glycerol through a phosphatidylglycerophosphatase. These 2 products combine to produce a cardiolipin and an ethanolamine. The L-1 phosphatidyl-glycerol can also interact with cardiolipin synthase resulting in a glycerol and a cardiolipin.

Proteins
Glycerol-3-phosphate dehydrogenase [NAD(P)+]; Glycerol-3-phosphate acyltransferase; Phosphatidate cytidylyltransferase; CDP-diacylglycerol--glycerol-3-phosphate 3-phosphatidyltransferase; Phosphatidylglycerophosphatase A; Pyruvate dehydrogenase

Genes in the diagram
gpsA, plsB, HMPREF0026_00262, cdsA, HMPREF0026_01820, psd, pgsA, HMPREF0026_00030, pgpA

Metabolites
acyl-[acp] ; a holo-[acyl-carrier protein]; Carbon dioxide; CDP-DG(14:0/16:0); CDP-DG(19:0cycw7/14:0); CL(14:0/16:0/19:0cycw7/14:0); Coenzyme A; Cytidine monophosphate; Cytidine triphosphate; Dihydroxyacetone phosphate; diphosphate; Ethanolamine; Glycerol; Glycerol 3-phosphate; Hydrogen Ion; L-Serine; LysoPA(14:0/0:0); NADP; NADPH; PA(14:0/16:0); PE(14:0/16:0); PG(14:0/16:0); PG(19:0cycw7/14:0); PGP(19:0cycw7/14:0); Phosphate; Protein; PS(14:0/16:0); Pyrophosphate; Tetradecanoyl-CoA ; Water

Reactions among these elements
1. acyl-[acp]  + Glycerol 3-phosphate => a holo-[acyl-carrier protein] + LysoPA(14:0/0:0); catalyst: glycerol-3-phosphate acyltransferase
2. PA(14:0/16:0) + Hydrogen Ion + Cytidine triphosphate => Pyrophosphate + CDP-DG(14:0/16:0); catalyst: Phosphatidate cytidylyltransferase
3. Tetradecanoyl-CoA  + Glycerol 3-phosphate => Coenzyme A + LysoPA(14:0/0:0); catalyst: Glycerol-3-phosphate acyltransferase, glycerol-3-phosphate acyltransferase
4. PS(14:0/16:0) + Hydrogen Ion => Carbon dioxide + PE(14:0/16:0); catalyst: phosphatidylserine decarboxylase, Phosphatidylserine decarboxylase

Pathway: Phospholipid Biosynthesis CL(14:0/16:0/19:0cycw7/14:0) (SMP0587845)